One subsystem of SRR9274845.asm1 (Gibbons-Lab/2021_microbiome_course_data), a genome-scale metabolic model of an organism or community that the file does not name: 9 reactions and 15 genes.
The model file names no subsystems; reactions are grouped by the subsystem or pathway that their identifiers have in BiGG, VMH, KEGG or MetaCyc, so a group may be only a fragment of its pathway.

reaction | equation | compartment | EC | gene rule | PMID
Alanine racemase | L-Alanine <-> D-Alanine | cytosol | 5.1.1.1 | k141_107_24 or k141_112_230 | -
L-alanine transaminase | 2-Oxoglutarate + L-Alanine <-> L-Glutamate + Pyruvate | cytosol | 2.6.1.2 | k141_107_169 or k141_107_21 or k141_57_49 or k141_91_8 | -
Aspartate transaminase | 2-Oxoglutarate + L-Aspartate <-> L-Glutamate + Oxaloacetate | cytosol | 2.6.1.1 | k141_107_21 or k141_122_51 or k141_57_49 or k141_91_8 | -
L-asparaginase | L-Asparagine + H2O -> L-Aspartate + Ammonium | periplasm | 3.5.1.1, 3.5.1.38, 3.5.5.4 | k141_10_27 or k141_86_62 | -
L-asparaginase | L-Asparagine + H2O -> L-Aspartate + Ammonium | cytosol | 3.5.1.1, 3.5.1.38, 3.5.5.4 | k141_10_27 or k141_130_35 or k141_86_62 or k141_91_61 | -
Asparagine synthase (glutamine-hydrolysing) | L-Aspartate + ATP + L-Glutamine + H2O -> AMP + L-Asparagine + L-Glutamate + H+ + Diphosphate | cytosol | 6.3.5.4 | k141_107_173 or k141_130_35 | -
Asparagine synthetase | L-Aspartate + ATP + Ammonium -> AMP + L-Asparagine + H+ + Diphosphate | cytosol | 6.3.1.1, 6.3.5.4 | k141_107_173 or k141_131_29 or k141_86_62 | -
L-aspartate oxidase | L-Aspartate + H2O + O2 -> Hydrogen peroxide + Ammonium + Oxaloacetate | cytosol | 1.4.3.16, 1.4.3.2 | k141_4_232 | -
L-aspartase | L-Aspartate -> Fumarate + Ammonium | cytosol | 4.3.1.1 | k141_107_36 | -

Genes: k141_107_24, k141_112_230, k141_107_169, k141_107_21, k141_57_49, k141_91_8, k141_10_27, k141_130_35, k141_86_62, k141_91_61, k141_107_173, k141_131_29, k141_4_232, k141_107_36, k141_122_51

Subsystem: Alanine and Aspartate Metabolism